Fischerella-sp-NIES-3754 (paromita98/RECONSTRUCTION-OF-GENOME-SCALE-METABOLIC-MODEL): D-glucarate degradation I
Organism: an organism or community that the file does not name
3 reactions.

reaction | equation | compartment | EC | gene rule | PMID
(R)-Glycerate:NAD+ oxidoreductase | H+ + Tartronate semialdehyde + NADH -> NAD + Glycerate | cytosol | 1.1.1.60 | - | -
ATP:(R)-glycerate 2-phosphotransferase | ATP + Glycerate -> H+ + ADP + 2-Phospho-D-glycerate | cytosol | 2.7.1.165 | - | -
(R)-Glycerate:NADP+ oxidoreductase | H+ + Tartronate semialdehyde + NADPH -> NADP + Glycerate | cytosol | 1.1.1.60 | - | -